Cardiolipin Biosynthesis CL(18:1(9Z)/22:5(4Z,7Z,10Z,13Z,16Z)/18:4(6Z,9Z,12Z,15Z)/16:0) (SMP0654947)

Organism: Rattus norvegicus
Category: Metabolite Pathway / Metabolic
Propagated by homology from S

Description:
Cardiolipin (CL) is an important component of the inner mitochondrial membrane where it constitutes about 20% of the total lipid composition. It is essential for the optimal function of numerous enzymes that are involved in mitochondrial energy metabolism (Wikipedia). Cardiolipin biosynthesis occurs mainly in the mitochondria, but there also exists an alternative synthesis route for CDP-diacylglycerol that takes place in the endoplasmic reticulum. This second route may supplement this pathway. All membrane-localized enzymes are coloured dark green in the image. First, dihydroxyacetone phosphate (or glycerone phosphate) from glycolysis is used by the cytosolic enzyme glycerol-3-phosphate dehydrogenase [NAD(+)] to synthesize sn-glycerol 3-phosphate. Second, the mitochondrial outer membrane enzyme glycerol-3-phosphate acyltransferase esterifies an acyl-group to the sn-1 position of sn-glycerol 3-phosphate to form 1-acyl-sn-glycerol 3-phosphate (lysophosphatidic acid or LPA). Third, the enzyme 1-acyl-sn-glycerol-3-phosphate acyltransferase converts LPA into phosphatidic acid (PA or 1,2-diacyl-sn-glycerol 3-phosphate) by esterifying an acyl-group to the sn-2 position of the glycerol backbone. PA is then transferred to the inner mitochondrial membrane to continue cardiolipin synthesis. Fourth, magnesium-dependent phosphatidate cytidylyltransferase catalyzes the conversion of PA into CDP-diacylglycerol. Fifth, CDP-diacylglycerol--glycerol-3-phosphate 3-phosphatidyltransferase synthesizes phosphatidylglycerophosphate (PGP). Sixth, phosphatidylglycerophosphatase and protein-tyrosine phosphatase dephosphorylates PGP to form phosphatidylglycerol (PG). Last, cardiolipin synthase catalyzes the synthesis of cardiolipin by transferring a phosphatidyl group from a second CDP-diacylglycerol to PG. It requires a divalent metal cation cofactor.

References:
PMID 15057822, PMID 22673903, PMID 15489334, PMID 15632090